Pentose and glucuronate interconversions in uncultured Coprococcus sp.
Subsystem of 458253.0 (lanl/friendlyNets), a genome-scale metabolic model of uncultured Coprococcus sp.. It holds 7 reactions and 7 genes.
The model file names no subsystems; reactions are grouped by the subsystem or pathway that their identifiers have in BiGG, VMH, KEGG or MetaCyc, so a group may be only a fragment of its pathway.

1. ATP:D-xylulose 5-phosphotransferase (rxn01199_c0), EC 2.7.1.17
   D-Lyxulose + ATP → D-Xylulose5-phosphate + ADP + H+  (cytosol)
   Genes: SCI14905.1

2. L-ribulose-5-phosphate 4-epimerase (rxn04082_c0), EC 5.1.3.4
   L-ribulose-5-phosphate ⇌ D-Xylulose5-phosphate  (cytosol)
   Genes: SCG99692.1

3. ATP:D-ribulose 5-phosphotransferase (rxn01114_c0), EC 2.7.1.16, 2.7.1.47
   D-Ribulose + ATP → ADP + H+ + D-Ribulose5-phosphate  (cytosol)
   Genes: SCG99745.1 or SCG99793.1

4. D-Mannonate:NAD+ 5-oxidoreductase (rxn01775_c0), EC 1.1.1.57
   D-Mannonate + NAD ⇌ D-Fructuronate + NADH + H+  (cytosol)
   Genes: SCH26754.1

5. L-Arabitol:NADP+ 1-oxidoreductase (rxn01291_c0), EC 1.1.1.21
   L-Lyxitol + NADP ⇌ NADPH + H+ + L-Arabinose  (cytosol)
   Genes: SCH65742.1

6. L-Arabinose aldose-ketose-isomerase (rxn01292_c0), EC 5.3.1.4
   L-Arabinose ⇌ L-Ribulose  (cytosol)
   Genes: SCG99645.1

7. ATP:L-ribulose 5-phosphotransferase (rxn01763_c0), EC 2.7.1.16
   ATP + L-Ribulose → ADP + H+ + L-ribulose-5-phosphate  (cytosol)
   Genes: SCG99745.1 or SCG99793.1